One subsystem of AGORA2 Bacillus cereus F65185, a genome-scale metabolic model of Bacillus cereus F65185, version 2.01: 4 reactions and 11 genes.

1. Retinol Dehydrogenase (All-Trans), EC 1.1.1.1, 1.1.1.105
   NAD+ + All-trans-Retinol <-> H+ + NADH + All-trans-Retinal  (cytosol)
   Genes: BCERE0025_RS20645 or WP_001158669.1 or WP_000438841.1 or WP_000645262.1 or WP_000644550.1 or BCERE0025_RS12005 or WP_000580476.1 or BCERE0025_RS10415

2. Retinol Isomerase (11-Cis), EC 5.2.1.7
   All-trans-Retinol <-> 11-cis-retinol  (cytosol)
   Genes: WP_001231038.1

3. Long-Chain-Alcohol O-Fatty-Acyltransferase, EC 2.3.1.75, 2.3.1.76, 2.3.1.135
   Palmitoyl-CoA (n-C16:0CoA) + 11-cis-retinol <-> 11-Cis-Retinyl-Palmitate + CoA  (cytosol)
   Genes: BCERE0025_RS25625 or WP_000067225.1

4. Acyl-CoA:retinol O-acyltransferase
   Acyl coenzyme A + All-trans-Retinol <-> Retinyl Ester + CoA + H+  (cytosol)
   Genes: BCERE0025_RS25625 or WP_000067225.1

Subsystem: Vitamin A metabolism